One subsystem of KBase model GCF_001318345.1, a genome-scale metabolic model of Bacteroides cellulosilyticus: 56 reactions and 17 genes.
The model file names no subsystems; reactions are grouped by the subsystem or pathway that their identifiers have in BiGG, VMH, KEGG or MetaCyc, so a group may be only a fragment of its pathway.

1. 1-tetradecanoyl-sn-glycerol 3-phosphate O-acyltransferase (n-C14:0), EC 2.3.1.51
   H+ + Myristoyl-ACP + 1-tetradecanoyl-sn-glycerol 3-phosphate => ACP + 1,2-ditetradecanoyl-sn-glycerol 3-phosphate  (cytosol)
   Genes: BcellWH2_RS04960

2. CDP-diacylglycerol synthetase (n-C14:0), EC 2.7.7.41
   CTP + 1,2-ditetradecanoyl-sn-glycerol 3-phosphate <=> PPi + H+ + CDP-1,2-ditetradecanoylglycerol  (cytosol)
   Genes: BcellWH2_RS19095

3. Phosphatidylserine syntase (n-C14:0), EC 2.7.8.8
   L-Serine + CDP-1,2-ditetradecanoylglycerol => CMP + 2 H+ + phosphatidylserine ditetradecanoyl  (cytosol)
   Genes: BcellWH2_RS18680

4. Phosphatidylserine decarboxylase (n-C14:0), EC 4.1.1.65
   2 H+ + phosphatidylserine ditetradecanoyl <=> CO2 + phosphatidylethanolamine ditetradecanoyl  (cytosol)
   Genes: BcellWH2_RS18685

5. Phosphatidylglycerol synthase (n-C14:0), EC 2.7.8.5
   Glycerol-3-phosphate + CDP-1,2-ditetradecanoylglycerol <=> CMP + Phosphatidylglycerophosphate ditetradecanoyl  (cytosol)
   Genes: BcellWH2_RS05090

6. phosphatidylglycerol phosphate phosphatase (n-C14:0), EC 3.1.3.27
   H2O + Phosphatidylglycerophosphate ditetradecanoyl => Phosphate + H+ + Phosphatidylglycerol ditetradecanoyl  (cytosol)
   Genes: BcellWH2_RS05100

7. diacylglycerol kinase (n-C14:0), EC 2.7.1.107
   ATP + 1,2-Diacyl-sn-glycerol ditetradecanoyl <=> ADP + 1,2-ditetradecanoyl-sn-glycerol 3-phosphate  (cytosol)
   Genes: BcellWH2_RS01520

8. diacylglycerol kinase (n-C14:1), EC 2.7.1.107
   ATP + 1,2-Diacyl-sn-glycerol ditetradec-7-enoyl <=> ADP + 1,2-ditetradec-7-enoyl-sn-glycerol 3-phosphate  (cytosol)
   Genes: BcellWH2_RS01520

9. CDP-diacylglycerol synthetase (n-C14:1), EC 2.7.7.41
   CTP + 1,2-ditetradec-7-enoyl-sn-glycerol 3-phosphate <=> PPi + H+ + CDP-1,2-ditetradec-7-enoylglycerol  (cytosol)
   Genes: BcellWH2_RS19095

10. Phosphatidylglycerol synthase (n-C14:1), EC 2.7.8.5
   Glycerol-3-phosphate + CDP-1,2-ditetradec-7-enoylglycerol <=> CMP + Phosphatidylglycerophosphate ditetradec-7-enoyl  (cytosol)
   Genes: BcellWH2_RS05090

11. phosphatidylglycerol phosphate phosphatase (n-C14:1), EC 3.1.3.27
   H2O + Phosphatidylglycerophosphate ditetradec-7-enoyl => Phosphate + H+ + Phosphatidylglycerol ditetradec-7-enoyl  (cytosol)
   Genes: BcellWH2_RS05100

12. Phosphatidylserine syntase (n-C14:1), EC 2.7.8.8
   L-Serine + CDP-1,2-ditetradec-7-enoylglycerol => CMP + 2 H+ + phosphatidylserine ditetradec-7-enoyl  (cytosol)
   Genes: BcellWH2_RS18680

13. Phosphatidylserine decarboxylase (n-C14:1), EC 4.1.1.65
   2 H+ + phosphatidylserine ditetradec-7-enoyl <=> CO2 + phosphatidylethanolamine ditetradec-7-enoyl  (cytosol)
   Genes: BcellWH2_RS18685

14. Glycerophosphodiester phosphodiesterase (Glycerophosphoglycerol), EC 3.1.4.46
   H2O + Glycerophosphoglycerol => H+ + Glycerol-3-phosphate + Glycerol  (cytosol)
   Genes: BcellWH2_RS14400 and BcellWH2_RS05250 and BcellWH2_RS15345 and BcellWH2_RS14395 and BcellWH2_RS03570 and BcellWH2_RS25510 and BcellWH2_RS05290

15. sn-Glycerol-3-phosphate:NADP+ 2-oxidoreductase, EC 1.1.1.94
   NADP + Glycerol-3-phosphate <=> NADPH + H+ + Glycerone-phosphate  (cytosol)
   Genes: BcellWH2_RS07625

16. sn-Glycerol-3-phosphate:NAD+ 2-oxidoreductase, EC 1.1.1.8, 1.1.1.94
   NAD + Glycerol-3-phosphate <=> NADH + H+ + Glycerone-phosphate  (cytosol)
   Genes: BcellWH2_RS07625

17. Phosphatidylglycerol synthase (n-C16:0), EC 2.7.8.5
   Glycerol-3-phosphate + CDP-1,2-dihexadecanoylglycerol <=> CMP + Phosphatidylglycerophosphate dihexadecanoyl  (cytosol)
   Genes: BcellWH2_RS05090

18. phosphatidylglycerol phosphate phosphatase (n-C16:0), EC 3.1.3.27
   H2O + Phosphatidylglycerophosphate dihexadecanoyl => Phosphate + H+ + Phosphatidylglycerol dihexadecanoyl  (cytosol)
   Genes: BcellWH2_RS05100

19. Phosphatidylglycerol synthase (n-C18:1), EC 2.7.8.5
   Glycerol-3-phosphate + CDP-1,2-dioctadec-11-enoylglycerol <=> CMP + Phosphatidylglycerophosphate dioctadec-11-enoyl  (cytosol)
   Genes: BcellWH2_RS05090

20. phosphatidylglycerol phosphate phosphatase (n-C18:1), EC 3.1.3.27
   H2O + Phosphatidylglycerophosphate dioctadec-11-enoyl => Phosphate + H+ + Phosphatidylglycerol dioctadec-11-enoyl  (cytosol)
   Genes: BcellWH2_RS05100

21. Phosphatidylglycerol synthase (n-C18:0), EC 2.7.8.5
   Glycerol-3-phosphate + CDP-1,2-dioctadecanoylglycerol <=> CMP + Phosphatidylglycerophosphate dioctadecanoyl  (cytosol)
   Genes: BcellWH2_RS05090

22. phosphatidylglycerol phosphate phosphatase (n-C18:0), EC 3.1.3.27
   H2O + Phosphatidylglycerophosphate dioctadecanoyl => Phosphate + H+ + Phosphatidylglycerol dioctadecanoyl  (cytosol)
   Genes: BcellWH2_RS05100

23. CTP:sn-glycerol-3-phosphate cytidylyltransferase, EC 2.7.7.39
   CTP + Glycerol-3-phosphate <=> PPi + CDPglycerol  (cytosol)
   Genes: BcellWH2_RS11895 and BcellWH2_RS01910

24. Phosphatidylglycerol synthase (n-C12:0), EC 2.7.8.5
   Glycerol-3-phosphate + CDP-1,2-didodecanoylglycerol <=> CMP + Phosphatidylglycerophosphate didodecanoyl  (cytosol)
   Genes: BcellWH2_RS05090

25. phosphatidylglycerol phosphate phosphatase (n-C14:0), EC 3.1.3.27
   H2O + Phosphatidylglycerophosphate didodecanoyl => Phosphate + H+ + Phosphatidylglycerol didodecanoyl  (cytosol)
   Genes: BcellWH2_RS05100

26. Phosphatidylglycerol synthase (n-C16:1), EC 2.7.8.5
   Glycerol-3-phosphate + CDP-1,2-dihexadec-9-enoylglycerol <=> CMP + Phosphatidylglycerophosphate dihexadec-9-enoyl  (cytosol)
   Genes: BcellWH2_RS05090

27. phosphatidylglycerol phosphate phosphatase (n-C16:1), EC 3.1.3.27
   H2O + Phosphatidylglycerophosphate dihexadec-9-enoyl => Phosphate + H+ + Phosphatidylglycerol dihexadec-9-enoyl  (cytosol)
   Genes: BcellWH2_RS05100

28. glycerol-3-phosphate acyltransferase (C18:0), EC 2.3.1.15
   H+ + Glycerol-3-phosphate + Octadecanoyl-ACP => ACP + 1-octadecanoyl-sn-glycerol 3-phosphate  (cytosol)

29. 1-octadecanoyl-sn-glycerol 3-phosphate O-acyltransferase (n-C18:0), EC 2.3.1.51
   2 H+ + Octadecanoyl-ACP + 1-octadecanoyl-sn-glycerol 3-phosphate => ACP + 1,2-dioctadecanoyl-sn-glycerol 3-phosphate  (cytosol)
   Genes: BcellWH2_RS04960

30. CDP-diacylglycerol synthetase (n-C18:0), EC 2.7.7.41
   CTP + 1,2-dioctadecanoyl-sn-glycerol 3-phosphate <=> PPi + H+ + CDP-1,2-dioctadecanoylglycerol  (cytosol)
   Genes: BcellWH2_RS19095

31. Phosphatidylserine syntase (n-C18:0), EC 2.7.8.8
   L-Serine + CDP-1,2-dioctadecanoylglycerol => CMP + 2 H+ + phosphatidylserine dioctadecanoyl  (cytosol)
   Genes: BcellWH2_RS18680

32. Phosphatidylserine decarboxylase (n-C18:0), EC 4.1.1.65
   2 H+ + phosphatidylserine dioctadecanoyl <=> CO2 + phosphatidylethanolamine dioctadecanoyl  (cytosol)
   Genes: BcellWH2_RS18685

33. diacylglycerol kinase (n-C18:0), EC 2.7.1.107
   ATP + 1,2-Diacyl-sn-glycerol dioctadecanoyl <=> ADP + 1,2-dioctadecanoyl-sn-glycerol 3-phosphate  (cytosol)
   Genes: BcellWH2_RS01520

34. 1-tetradecanoyl-sn-glycerol 3-phosphate O-acyltransferase (n-C12:0), EC 2.3.1.51
   H+ + Dodecanoyl-ACP + 1-dodecanoyl-sn-glycerol 3-phosphate => ACP + 1,2-didodecanoyl-sn-glycerol 3-phosphate  (cytosol)
   Genes: BcellWH2_RS04960

35. CDP-diacylglycerol synthetase (n-C12:0), EC 2.7.7.41
   CTP + 1,2-didodecanoyl-sn-glycerol 3-phosphate <=> PPi + H+ + CDP-1,2-didodecanoylglycerol  (cytosol)
   Genes: BcellWH2_RS19095

36. Phosphatidylserine syntase (n-C12:0), EC 2.7.8.8
   L-Serine + CDP-1,2-didodecanoylglycerol => CMP + 2 H+ + phosphatidylserine didodecanoyl  (cytosol)
   Genes: BcellWH2_RS18680

37. Phosphatidylserine decarboxylase (n-C12:0), EC 4.1.1.65
   2 H+ + phosphatidylserine didodecanoyl <=> CO2 + phosphatidylethanolamine didodecanoyl  (cytosol)
   Genes: BcellWH2_RS18685

38. diacylglycerol kinase (n-C12:0), EC 2.7.1.107
   ATP + 1,2-Diacyl-sn-glycerol didodecanoyl <=> ADP + 1,2-didodecanoyl-sn-glycerol 3-phosphate  (cytosol)
   Genes: BcellWH2_RS01520

39. sn-Glycero-3-phosphocholine glycerophosphohydrolase, EC 3.1.4.2, 3.1.4.46
   H2O + Glycerophosphocholine => H+ + Glycerol-3-phosphate + Choline  (cytosol)
   Genes: BcellWH2_RS14400 and BcellWH2_RS05250 and BcellWH2_RS15345 and BcellWH2_RS14395 and BcellWH2_RS03570 and BcellWH2_RS25510 and BcellWH2_RS05290

40. diacylglycerol kinase (n-C18:1), EC 2.7.1.107
   ATP + 1,2-Diacyl-sn-glycerol dioctadec-11-enoyl <=> ADP + 1,2-dioctadec-11-enoyl-sn-glycerol 3-phosphate  (cytosol)
   Genes: BcellWH2_RS01520

41. CDP-diacylglycerol synthetase (n-C18:1), EC 2.7.7.41
   CTP + 1,2-dioctadec-11-enoyl-sn-glycerol 3-phosphate <=> PPi + H+ + CDP-1,2-dioctadec-11-enoylglycerol  (cytosol)
   Genes: BcellWH2_RS19095

42. Phosphatidylserine syntase (n-C18:1), EC 2.7.8.8
   L-Serine + CDP-1,2-dioctadec-11-enoylglycerol => CMP + 2 H+ + phosphatidylserine dioctadec-11-enoyl  (cytosol)
   Genes: BcellWH2_RS18680

43. Phosphatidylserine decarboxylase (n-C18:1), EC 4.1.1.65
   2 H+ + phosphatidylserine dioctadec-11-enoyl <=> CO2 + phosphatidylethanolamine dioctadec-11-enoyl  (cytosol)
   Genes: BcellWH2_RS18685

44. diacylglycerol kinase (n-C16:0), EC 2.7.1.107
   ATP + 1,2-Diacyl-sn-glycerol dihexadecanoyl <=> ADP + 1,2-dihexadecanoyl-sn-glycerol 3-phosphate  (cytosol)
   Genes: BcellWH2_RS01520

45. CDP-diacylglycerol synthetase (n-C16:0), EC 2.7.7.41
   CTP + 1,2-dihexadecanoyl-sn-glycerol 3-phosphate <=> PPi + H+ + CDP-1,2-dihexadecanoylglycerol  (cytosol)
   Genes: BcellWH2_RS19095

46. Phosphatidylserine syntase (n-C16:0), EC 2.7.8.8
   L-Serine + CDP-1,2-dihexadecanoylglycerol => CMP + 2 H+ + phosphatidylserine dihexadecanoyl  (cytosol)
   Genes: BcellWH2_RS18680

47. Phosphatidylserine decarboxylase (n-C16:0), EC 4.1.1.65
   2 H+ + phosphatidylserine dihexadecanoyl <=> CO2 + phosphatidylethanolamine dihexadecanoyl  (cytosol)
   Genes: BcellWH2_RS18685

48. 1-hexadecanoyl-sn-glycerol 3-phosphate O-acyltransferase (n-C16:0), EC 2.3.1.51
   H+ + Palmitoyl-ACP + 1-hexadecanoyl-sn-glycerol 3-phosphate => ACP + 1,2-dihexadecanoyl-sn-glycerol 3-phosphate  (cytosol)
   Genes: BcellWH2_RS04960

49. 1-tetradec-7-enoyl-sn-glycerol 3-phosphate O-acyltransferase (n-C14:1), EC 2.3.1.51
   H+ + Tetradecenoyl-ACP + 1-tetradec-7-enoyl-sn-glycerol 3-phosphate => ACP + 1,2-ditetradec-7-enoyl-sn-glycerol 3-phosphate  (cytosol)
   Genes: BcellWH2_RS04960

50. 1-octadec-7-enoyl-sn-glycerol 3-phosphate O-acyltransferase (n-C18:1), EC 2.3.1.51
   H+ + Octadecenoyl-ACP + 1-octadec-11-enoyl-sn-glycerol 3-phosphate => ACP + 1,2-dioctadec-11-enoyl-sn-glycerol 3-phosphate  (cytosol)
   Genes: BcellWH2_RS04960

51. sn-Glycero-3-phosphoethanolamine glycerophosphohydrolase, EC 3.1.4.2, 3.1.4.46
   H2O + Glycerophosphoethanolamine => H+ + Glycerol-3-phosphate + Aminoethanol  (cytosol)
   Genes: BcellWH2_RS14400 and BcellWH2_RS05250 and BcellWH2_RS15345 and BcellWH2_RS14395 and BcellWH2_RS03570 and BcellWH2_RS25510 and BcellWH2_RS05290

52. 1-hexadec-7-enoyl-sn-glycerol 3-phosphate O-acyltransferase (n-C16:1), EC 2.3.1.51
   H+ + Hexadecenoyl-ACP + 1-hexadec-9-enoyl-sn-glycerol 3-phosphate => ACP + 1,2-dihexadec-9-enoyl-sn-glycerol 3-phosphate  (cytosol)
   Genes: BcellWH2_RS04960

53. CDP-diacylglycerol synthetase (n-C16:1), EC 2.7.7.41
   CTP + 1,2-dihexadec-9-enoyl-sn-glycerol 3-phosphate <=> PPi + H+ + CDP-1,2-dihexadec-9-enoylglycerol  (cytosol)
   Genes: BcellWH2_RS19095

54. Phosphatidylserine syntase (n-C16:1), EC 2.7.8.8
   L-Serine + CDP-1,2-dihexadec-9-enoylglycerol => CMP + 2 H+ + phosphatidylserine dihexadec-9-enoyl  (cytosol)
   Genes: BcellWH2_RS18680

55. Phosphatidylserine decarboxylase (n-C16:1), EC 4.1.1.65
   2 H+ + phosphatidylserine dihexadec-9-enoyl <=> CO2 + phosphatidylethanolamine dihexadec-9enoyl  (cytosol)
   Genes: BcellWH2_RS18685

56. diacylglycerol kinase (n-C16:1), EC 2.7.1.107
   ATP + 1,2-Diacyl-sn-glycerol dihexadec-9-enoyl <=> ADP + 1,2-dihexadec-9-enoyl-sn-glycerol 3-phosphate  (cytosol)
   Genes: BcellWH2_RS01520

Subsystem: Glycerophospholipid metabolism